One subsystem of The Consensus Genome-Scale Metabolic Model of Yeast (hongzhonglu/digital_cell_course), a genome-scale metabolic model of Saccharomyces cerevisiae S288C: 69 reactions and 42 genes.

1. 3',5'-cyclic-nucleotide phosphodiesterase, EC 3.1.4.17, 3.1.4.53
   3',5'-cyclic AMP + H2O → AMP + H+  (cytoplasm)
   Genes: PDE1 or PDE2

2. 3',5'-cyclic-nucleotide phosphodiesterase, EC 3.1.4.53
   3',5'-cyclic dAMP + H2O → dAMP + H+  (cytoplasm)
   Genes: PDE2

3. 5'-nucleotidase (dAMP)
   dAMP + H2O → 2'-deoxyadenosine + phosphate  (cytoplasm)
   Genes: YGK1 or YBR242W

4. deoxyadenylate kinase
   ATP + dAMP ⇌ ADP + dADP  (cytoplasm)
   Genes: FAP7

5. guanylate kinase (GMP:dATP), EC 2.7.4.8
   dATP + GMP ⇌ dADP + GDP  (cytoplasm)
   Genes: GUK1

6. nucleoside diphosphate kinase, EC 2.7.4.6
   ATP + dADP → ADP + dATP  (cytoplasm)
   Genes: YNK1

7. dATP deamination
   dATP + H+ + H2O → ammonium + dITP  (cytoplasm)

8. nucleoside diphosphate kinase, EC 2.7.4.6
   ATP + dIDP ⇌ ADP + dITP  (cytoplasm)
   Genes: YNK1

9. Inosine triphosphate pyrophosphatase (ITPase) (Inosine triphosphatase) (EC 3.6.1.9) (Hydroxylaminopurine sensitivity protein 1) (Non-canonical purine NTP pyrophosphatase) (Non-standard purine NTP pyrophosphatase) (Nucleoside-triphosphate diphosphatase) (Nucleoside-triphosphate pyrophosphatase) (NTPase)
   dATP + H2O → dAMP + diphosphate + H+  (cytoplasm)
   Genes: HAM1
   Note: added after new annotation (PR #142)

10. dADP deamination
   dADP + H+ + H2O → ammonium + dIDP  (cytoplasm)

11. 3',5'-cyclic-nucleotide phosphodiesterase, EC 3.1.4.53
   3',5'-cyclic IMP + H2O → H+ + IMP  (cytoplasm)
   Genes: PDE2

12. adenylosuccinate synthase, EC 6.3.4.4
   GTP + IMP + L-aspartate → adenylo-succinate + GDP + 2 H+ + phosphate  (cytoplasm)
   Genes: ADE12

13. adenylosuccinate lyase, EC 4.3.2.2
   adenylo-succinate ⇌ AMP + fumarate  (cytoplasm)
   Genes: ADE13

14. IMP dehydrogenase, EC 1.1.1.205
   H2O + IMP + NAD → H+ + NADH + xanthosine-5-phosphate  (cytoplasm)
   Genes: IMD2 or IMD3 or IMD4
   Evidence: PMID 11003640

15. GMP synthase, EC 6.3.5.2
   ATP + H2O + L-glutamine + xanthosine-5-phosphate → AMP + diphosphate + GMP + 2 H+ + L-glutamate  (cytoplasm)
   Genes: GUA1

16. guanylate kinase, EC 2.7.4.8
   ATP + GMP → ADP + GDP  (cytoplasm)
   Genes: GUK1

17. 5'-nucleotidase (XMP)
   H2O + xanthosine-5-phosphate → phosphate + xanthosine  (cytoplasm)

18. inosine monophosphate cyclohydrolase, EC 2.1.2.3, 3.5.4.10
   phosphoribosyl-formamido-carboxamide ⇌ H2O + IMP  (cytoplasm)
   Genes: ADE16 or ADE17

19. 3',5'-cyclic-nucleotide phosphodiesterase, EC 3.1.4.53
   3',5'-cyclic GMP + H2O → GMP + H+  (cytoplasm)
   Genes: PDE2

20. 3',5'-cyclic-nucleotide phosphodiesterase, EC 3.1.4.53
   3',5'-cyclic CMP + H2O → CMP + H+  (cytoplasm)
   Genes: PDE2

21. adenylate kinase, EC 2.7.4.3
   AMP + ATP → 2 ADP  (cytoplasm)
   Genes: FAP7 or ADK1

22. adenylate kinase, EC 2.7.4.10
   AMP + ATP → 2 ADP  (mitochondrion)
   Genes: ADK2

23. adenylate kinase (GTP), EC 2.7.4.10
   AMP + GTP ⇌ ADP + GDP  (mitochondrion)
   Genes: ADK2

24. ATP adenylyltransferase, EC 2.7.7.5, 2.7.7.53
   ADP + GTP + H+ → P1-(5'-adenosyl),P4-(5'-guanosyl) tetraphosphate + phosphate  (cytoplasm)
   Genes: APA1

25. ATP adenylyltransferase, EC 2.7.7.5, 2.7.7.53
   GDP + GTP + H+ → P(1),P(4)-bis(5'-guanosyl) tetraphosphate + phosphate  (cytoplasm)
   Genes: APA1

26. guanine phosphoribosyltransferase, EC 2.4.2.8
   guanine + PRPP → diphosphate + GMP  (cytoplasm)
   Genes: HPT1

27. hypoxanthine phosphoribosyltransferase (Hypoxanthine), EC 2.4.2.8
   hypoxanthine + PRPP → diphosphate + IMP  (cytoplasm)
   Genes: HPT1

28. nucleoside diphosphate kinase, EC 2.7.4.6
   ATP + GDP → ADP + GTP  (cytoplasm)
   Genes: YNK1

29. nucleoside triphosphatase, EC 3.6.1.5
   GTP + H2O → GDP + H+ + phosphate  (cytoplasm)
   Genes: FUN12 or DNM1 or YND1
   Evidence: PMID 10409709

30. nucleoside-diphosphatase (GDP), Golgi, EC 3.6.1.42
   GDP + H2O → GMP + H+ + phosphate  (Golgi)
   Genes: GDA1

31. phosphoribosylpyrophosphate amidotransferase, EC 2.4.2.14
   H2O + L-glutamine + PRPP → 5-phosphoribosylamine + diphosphate + L-glutamate  (cytoplasm)
   Genes: ADE4

32. phosphoribosylglycinamidine synthetase, EC 6.3.3.1, 6.3.4.13
   5-phosphoribosylamine + ATP + L-glycine → 5-phospho-ribosyl-glycineamide + ADP + H+ + phosphate  (cytoplasm)
   Genes: ADE57

33. glycinamide ribotide transformylase, EC 2.1.2.2
   10-formyl-THF + 5-phospho-ribosyl-glycineamide → 5'-phosphoribosyl-N-formylglycineamide + H+ + THF  (cytoplasm)
   Genes: ADE8

34. 5'-phosphoribosylformyl glycinamidine synthetase, EC 6.3.5.3
   5'-phosphoribosyl-N-formylglycineamide + ATP + H2O + L-glutamine → 5'-phosphoribosyl-N-formylglycineamidine + ADP + H+ + L-glutamate + phosphate  (cytoplasm)
   Genes: ADE6

35. phopshoribosylaminoimidazole synthetase, EC 6.3.3.1, 6.3.4.13
   5'-phosphoribosyl-N-formylglycineamidine + ATP → 5'-phosphoribosyl-5-aminoimidazole + ADP + H+ + phosphate  (cytoplasm)
   Genes: ADE57
   Note: MetaNetX ID curated (PR #220) | alternative MetaNetX ID MNXR108734 (PR #220) | model.S(601,678) curated (PR #222)

36. phosphoribosylaminoimidazole-carboxylase, EC 4.1.1.21
   5'-phosphoribosyl-5-aminoimidazole + CO2 → H+ + phosphoribosyl-carboxy-aminoimidazole  (cytoplasm)
   Genes: ADE2
   Note: alternative MetaNetX ID MNXR136160 (PR #220) | KEGG ID curated (PR #220) | alternative KEGG ID "R07404, R7405" (PR #220) | model.S(288,700) curated (PR #222) | model.S(324,700) curated (PR #222) | model.S(610,700) curated (PR #222) | model.S(1035,700) curated (PR #222)

37. phosphoribosyl amino imidazolesuccinocarbozamide synthetase, EC 6.3.2.6
   ATP + L-aspartate + phosphoribosyl-carboxy-aminoimidazole → 5'-phosphoribosyl-4-(N-succinocarboxamide)-5-aminoimidazole + ADP + 2 H+ + phosphate  (cytoplasm)
   Genes: ADE1
   Note: model.S(601,697) curated (PR #222)

38. adenylosuccinate lyase (AICAR), EC 4.3.2.2
   5'-phosphoribosyl-4-(N-succinocarboxamide)-5-aminoimidazole → AICAR + fumarate  (cytoplasm)
   Genes: ADE13

39. phosphoribosylaminoimidazolecarboxamide formyltransferase, EC 2.1.2.3, 3.5.4.10
   10-formyl-THF + AICAR ⇌ phosphoribosyl-formamido-carboxamide + THF  (cytoplasm)
   Genes: ADE16 or ADE17

40. ribonucleoside-triphosphate reductase (ATP)
   ATP + H+ + TRX1 → dATP + H2O + TRX1 disulphide  (cytoplasm)
   Genes: TRX2
   Note: alternative MetaNetX ID MNXR137376 (PR #220) | model.S(601,741) curated (PR #222)

41. ribonucleoside-triphosphate reductase (GTP)
   GTP + H+ + TRX1 → dGTP + H2O + TRX1 disulphide  (cytoplasm)
   Genes: TRX2
   Note: alternative MetaNetX ID MNXR137377 (PR #220) | model.S(601,743) curated (PR #222)

42. nucleoside-triphosphatase (dGTP)
   dGTP + H2O → dGDP + H+ + phosphate  (cytoplasm)

43. deoxyguanylate kinase (dGMP:ATP), EC 2.7.4.8
   ATP + dGMP ⇌ ADP + dGDP  (cytoplasm)
   Genes: GUK1

44. nucleoside diphosphate kinase, EC 2.7.4.6
   ATP + dGDP → ADP + dGTP  (cytoplasm)
   Genes: YNK1

45. 2'-Deoxyguanosine 5'-triphosphate diphosphohydrolase, EC 3.6.1.9
   dGTP + H2O → dGMP + diphosphate + H+  (cytoplasm)
   Genes: HAM1
   Note: added after new annotation (PR #142)

46. 5'-nucleotidase (dGMP)
   dGMP + H2O → 2'-deoxyguanosine + phosphate  (cytoplasm)
   Genes: YGK1 or YBR242W

47. nucleoside-diphosphatase (dGDP)
   dGDP + H2O → dGMP + H+ + phosphate  (cytoplasm)

48. ribonucleotide reductase, EC 1.17.4.1
   ADP + H+ + TRX1 → dADP + H2O + TRX1 disulphide  (cytoplasm)
   Genes: RNR1 or RNR4 or RNR3 or RNR2
   Note: alternative MetaNetX ID MNXR137337 (PR #220) | model.S(601,745) curated (PR #222)

49. ribonucleotide reductase, EC 1.17.4.1
   ADP + H+ + TRX1 → dADP + H2O + TRX1 disulphide  (nucleus)
   Genes: RNR1 or RNR4 or RNR3 or RNR2
   Note: alternative MetaNetX ID MNXR137337 (PR #220) | model.S(607,746) curated (PR #222)

50. ribonucleotide reductase, EC 1.17.4.1
   GDP + H+ + TRX1 → dGDP + H2O + TRX1 disulphide  (cytoplasm)
   Genes: RNR1 or RNR4 or RNR3 or RNR2
   Note: alternative MetaNetX ID MNXR137338 (PR #220) | model.S(601,749) curated (PR #222)

51. ribonucleotide reductase, EC 1.17.4.1
   GDP + H+ + TRX1 → dGDP + H2O + TRX1 disulphide  (nucleus)
   Genes: RNR1 or RNR4 or RNR3 or RNR2
   Note: alternative MetaNetX ID MNXR137338 (PR #220) | model.S(607,750) curated (PR #222)

52. xanthine phosphoribosyltransferase, EC 2.4.2.-
   9H-xanthine + PRPP → diphosphate + xanthosine-5-phosphate  (cytoplasm)
   Genes: XPT1

53. 5'-nucleotidase (AMP)
   AMP + H2O → adenosine + phosphate  (cytoplasm)

54. adenosine kinase, EC 2.7.1.20
   adenosine + ATP → ADP + AMP + H+  (cytoplasm)
   Genes: ADO1

55. adenosine phosphorylase, EC 2.4.2.1
   adenosine + phosphate ⇌ adenine + alpha-D-ribose 1-phosphate(2-)  (cytoplasm)
   Genes: PNP1
   Note: New rxns from databases curation (PR #304)

56. adenine phosphoribosyltransferase, EC 2.4.2.7
   adenine + PRPP → AMP + diphosphate  (cytoplasm)
   Genes: APT2 or APT1
   Evidence: PMID 9864350

57. ATP deamination
   ATP + H+ + H2O → ammonium + ITP  (cytoplasm)

58. ADP deamination
   ADP + H+ + H2O → ammonium + IDP  (cytoplasm)

59. nucleoside diphosphate kinase, EC 2.7.4.6
   ATP + IDP → ADP + ITP  (cytoplasm)
   Genes: YNK1

60. insosine kinase
   ATP + inosine → ADP + H+ + IMP  (cytoplasm)

61. ADP-ribose 1''-phosphate phosphatase (EC 3.1.3.84) (EC 3.2.2.-) ([Protein ADP-ribosylglutamate] hydrolase)
   H2O + ADP-D-ribose 1''-phosphate ⇌ phosphate + ADP-ribose  (cytoplasm)
   Genes: POA1 or PDL32
   Note: added after new annotation (PR #142)

62. nucleoside-triphosphate diphosphohydrolase, EC 3.6.1.9
   H2O + ribonucleoside 5'-triphosphate → diphosphate + H+ + ribonucleoside 5'-phosphate  (cytoplasm)
   Genes: HAM1
   Note: added after new annotation (PR #142)

63. dTTP diphosphohydrolase, EC 3.6.1.9
   dTTP + H2O → diphosphate + dTMP + H+  (cytoplasm)
   Genes: HAM1
   Note: added after new annotation (PR #142)

64. Inosine triphosphate pyrophosphatase (ITPase) (Inosine triphosphatase) (EC 3.6.1.9) (Hydroxylaminopurine sensitivity protein 1) (Non-canonical purine NTP pyrophosphatase) (Non-standard purine NTP pyrophosphatase) (Nucleoside-triphosphate diphosphatase) (Nucleoside-triphosphate pyrophosphatase) (NTPase)
   H2O + 2'-deoxyribonucleoside 5'-triphosphate ⇌ diphosphate + H+ + 2'-deoxyribonucleoside 5'-phosphate  (cytoplasm)
   Genes: HAM1
   Note: added after new annotation (PR #142)

65. alkaline phosphatase, EC 3.1.3.-
   H2O + guanosine 2'-monophosphate → guanosine + phosphate  (cytoplasm)
   Note: added after the Biolog update (PR #149); metacyc:RXN-14512;guanosine 2'-monophosphate_P Source

66. guanosine kinase
   ATP + guanosine → ADP + GMP + H+  (cytoplasm)

67. Guanosine 3'-phosphate phosphohydrolase, EC 3.1.3.6
   H2O + 3'-GMP → guanosine + phosphate  (cytoplasm)
   Note: added after the Biolog update (PR #149); rhea:27862;3'-GMP_P Source

68. adenosine 3'-phosphate phosphohydrolase, EC 3.1.3.6
   H2O + 3'-AMP → adenosine + phosphate  (cytoplasm)
   Note: added after the Biolog update (PR #149); rhea:27898;3'-AMP_P Source

69. alkaline phosphatase, EC 3.1.3.-
   adenosine 2'-phosphate + H2O → adenosine + phosphate  (cytoplasm)
   Note: added after the Biolog update (PR #149); rhea:37343;adenosine 2'-phosphate_P Source

Genes: PDE1, PDE2, ADE6, APT2, APT1, ADO1, FAP7, ADK1, ADK2, ADE13, ADE12, APA1, GUK1, ADE8, GUA1, HPT1, IMD2, IMD3, IMD4, ADE16, ADE17, YNK1, FUN12, DNM1, YND1, GDA1, ADE57, ADE1, ADE2, ADE4, TRX2, RNR1, RNR4, RNR3, RNR2, XPT1, YGK1, YBR242W, POA1, PDL32, HAM1, PNP1

Subsystem: Purine metabolism